Path2Models BMID000000141311: Cyanoamino acid metabolism
Organism: Treponema pallidum subsp. pallidum (strain SS14)
3 reactions and 2 genes.
The model assigns no subsystems; reactions are grouped by the KEGG pathway of their KEGG reaction, so a group may be only a fragment of its pathway. Arrows are two-way because the pipeline did not curate directions.

1. 5,10-Methylenetetrahydrofolate:glycine hydroxymethyltransferase (MNXR2619_i), EC 2.1.2.1
   (6R)-5,10-methylenetetrahydrofolate + H2O + glycine ⇌ L-serine + (6S)-5,6,7,8-tetrahydrofolate  (intracellular)
   Genes: TPASS_0329
   KEGG R00945

2. L-aspartate:ammonia ligase (AMP-forming) (MNXR844_i), EC 6.3.1.1, 6.3.5.4
   H(+) + diphosphate(3-) + AMP + L-asparagine zwitterion ⇌ NH4(+) + ATP + L-aspartate(1-)  (intracellular)
   Genes: TPASS_0556
   KEGG R00483

3. L-Asparagine amidohydrolase (MNXR842_i), EC 3.5.1.1, 3.5.1.38, 3.5.5.4
   NH4(+) + L-aspartate(1-) ⇌ L-asparagine zwitterion + H2O  (intracellular)
   Genes: TPASS_0556
   KEGG R00485